Organism: Bos taurus
Category: Metabolic
Propagated by homology from PW037125

Description
A triglyceride (TG, triacylglycerol, TAG, or triacylglyceride) is an ester derived from glycerol and three fatty acids. Triglycerides are the main constituents of body fat in humans and other animals, as well as vegetable fat. They are also present in the blood to enable the bidirectional transference of adipose fat and blood glucose from the liver, and are a major component of human skin oils. (Wikipedia) De novo biosynthesis of triglycerides is also known as the phosphatidic acid pathway, and it is mainly associated with the liver and adipose tissue. All membrane-localized enzymes are coloured dark green in the image. First, dihydroxyacetone phosphate (or glycerone phosphate) from glycolysis is used by the cytosolic enzyme glycerol-3-phosphate dehydrogenase [NAD(+)] to synthesize sn-glycerol 3-phosphate. Second, the mitochondrial outer membrane enzyme glycerol-3-phosphate acyltransferase esterifies an acyl-group to the sn-1 position of sn-glycerol 3-phosphate to form 1-acyl-sn-glycerol 3-phosphate (lysophosphatidic acid or LPA). The next three steps are localized to the endoplasmic reticulum membrane. The enzyme 1-acyl-sn-glycerol-3-phosphate acyltransferase converts LPA into phosphatidic acid (1,2-diacyl-sn-glycerol 3-phosphate) by esterifying an acyl-group to the sn-2 position of the glycerol backbone. Next, magnesium-dependent phosphatidate phosphatase catalyzes the conversion of phosphatidic acid into diacylglycerol. Last, the enzyme diacylglycerol O-acyltransferase synthesizes triacylglycerol from diacylglycerol and a fatty acyl-CoA.

Proteins
Glycerol-3-phosphate dehydrogenase [NAD(+)], cytoplasmic (GPD1, Q5EA88)

Metabolites
Coenzyme A; DG(22:0/20:2(11Z,14Z)/0:0); Dihydroxyacetone phosphate; Docosanoyl-CoA; Eicosadienoyl-CoA; Eicosapentaenoyl-CoA; Glycerol 3-phosphate; Hydrogen Ion; LysoPA(22:0/0:0); NAD; NADH; PA(22:0/20:2(11Z,14Z)); Phosphate; TG(22:0/20:2(11Z,14Z)/20:5(5Z,8Z,11Z,14Z,17Z)); Water

Reactions among these elements
1. Dihydroxyacetone phosphate + NADH => Glycerol 3-phosphate + NAD; catalyst: Glycerol-3-phosphate dehydrogenase [NAD(+)], cytoplasmic (GPD1)
2. Docosanoyl-CoA + Glycerol 3-phosphate => Coenzyme A + LysoPA(22:0/0:0); catalyst: Glycerol-3-phosphate acyltransferase (GNPAT)
3. LysoPA(22:0/0:0) + Eicosadienoyl-CoA => Coenzyme A + PA(22:0/20:2(11Z,14Z)); catalyst: 1-Acyl-sn-glycerol-3-phosphate acyltransferase
4. PA(22:0/20:2(11Z,14Z)) + Water => DG(22:0/20:2(11Z,14Z)/0:0) + Phosphate; catalyst: Phosphatidate phosphatase
5. DG(22:0/20:2(11Z,14Z)/0:0) + Eicosapentaenoyl-CoA => TG(22:0/20:2(11Z,14Z)/20:5(5Z,8Z,11Z,14Z,17Z)) + Coenzyme A; catalyst: Diacylglycerol O-acyltransferase

Pathway: De Novo Triacylglycerol Biosynthesis TG(22:0/20:2(11Z,14Z)/20:5(5Z,8Z,11Z,14Z,17Z)) (PW162959)